Diacylglycerol O-acyltransferase (Diacylglycerol O-acyltransferase 1, DGAT1, UniProt O75907) (part 56 of 91)

Organism: Homo sapiens

Reactions catalysed:
DG(18:2(9Z,12Z)/22:6(4Z,7Z,10Z,13Z,16Z,19Z)/0:0) + Eicosadienoyl-CoA => TG(18:2(9Z,12Z)/22:6(4Z,7Z,10Z,13Z,16Z,19Z)/20:2(11Z,14Z)) + Coenzyme A
DG(18:2(9Z,12Z)/22:6(4Z,7Z,10Z,13Z,16Z,19Z)/0:0) + Dihomo-γ-Linolenoyl-CoA => TG(18:2(9Z,12Z)/22:6(4Z,7Z,10Z,13Z,16Z,19Z)/20:3(8Z,11Z,14Z)) + Coenzyme A
DG(18:2(9Z,12Z)/24:0/0:0) + Eicosadienoyl-CoA => TG(18:2(9Z,12Z)/24:0/20:2(11Z,14Z)) + Coenzyme A
DG(18:2(9Z,12Z)/24:0/0:0) + Dihomo-γ-Linolenoyl-CoA => TG(18:2(9Z,12Z)/24:0/20:3(8Z,11Z,14Z)) + Coenzyme A
DG(18:2(9Z,12Z)/24:1(15Z)/0:0) + Eicosadienoyl-CoA => TG(18:2(9Z,12Z)/24:1(15Z)/20:2(11Z,14Z)) + Coenzyme A
DG(18:2(9Z,12Z)/24:1(15Z)/0:0) + Dihomo-γ-Linolenoyl-CoA => TG(18:2(9Z,12Z)/24:1(15Z)/20:3(8Z,11Z,14Z)) + Coenzyme A
DG(18:3(6Z,9Z,12Z)/14:0/0:0) + Eicosadienoyl-CoA => TG(18:3(6Z,9Z,12Z)/14:0/20:2(11Z,14Z)) + Coenzyme A
DG(18:3(6Z,9Z,12Z)/14:0/0:0) + Dihomo-γ-Linolenoyl-CoA => TG(18:3(6Z,9Z,12Z)/14:0/20:3(8Z,11Z,14Z)) + Coenzyme A
DG(18:3(6Z,9Z,12Z)/14:1(9Z)/0:0) + Eicosadienoyl-CoA => TG(18:3(6Z,9Z,12Z)/14:1(9Z)/20:2(11Z,14Z)) + Coenzyme A
DG(18:3(6Z,9Z,12Z)/14:1(9Z)/0:0) + Dihomo-γ-Linolenoyl-CoA => TG(18:3(6Z,9Z,12Z)/14:1(9Z)/20:3(8Z,11Z,14Z)) + Coenzyme A
DG(18:3(6Z,9Z,12Z)/15:0/0:0) + Eicosadienoyl-CoA => TG(18:3(6Z,9Z,12Z)/15:0/20:2(11Z,14Z)) + Coenzyme A
DG(18:3(6Z,9Z,12Z)/15:0/0:0) + Dihomo-γ-Linolenoyl-CoA => TG(18:3(6Z,9Z,12Z)/15:0/20:3(8Z,11Z,14Z)) + Coenzyme A
DG(18:3(6Z,9Z,12Z)/16:0/0:0) + Eicosadienoyl-CoA => TG(18:3(6Z,9Z,12Z)/16:0/20:2(11Z,14Z)) + Coenzyme A
DG(18:3(6Z,9Z,12Z)/16:0/0:0) + Dihomo-γ-Linolenoyl-CoA => TG(18:3(6Z,9Z,12Z)/16:0/20:3(8Z,11Z,14Z)) + Coenzyme A
DG(18:3(6Z,9Z,12Z)/16:1(9Z)/0:0) + Eicosadienoyl-CoA => TG(18:3(6Z,9Z,12Z)/16:1(9Z)/20:2(11Z,14Z)) + Coenzyme A
DG(18:3(6Z,9Z,12Z)/16:1(9Z)/0:0) + Dihomo-γ-Linolenoyl-CoA => TG(18:3(6Z,9Z,12Z)/16:1(9Z)/20:3(8Z,11Z,14Z)) + Coenzyme A
DG(18:3(6Z,9Z,12Z)/18:0/0:0) + Eicosadienoyl-CoA => TG(18:3(6Z,9Z,12Z)/18:0/20:2(11Z,14Z)) + Coenzyme A
DG(18:3(6Z,9Z,12Z)/18:0/0:0) + Dihomo-γ-Linolenoyl-CoA => TG(18:3(6Z,9Z,12Z)/18:0/20:3(8Z,11Z,14Z)) + Coenzyme A
DG(18:3(6Z,9Z,12Z)/18:1(11Z)/0:0) + Eicosadienoyl-CoA => TG(18:3(6Z,9Z,12Z)/18:1(11Z)/20:2(11Z,14Z)) + Coenzyme A
DG(18:3(6Z,9Z,12Z)/18:1(11Z)/0:0) + Dihomo-γ-Linolenoyl-CoA => TG(18:3(6Z,9Z,12Z)/18:1(11Z)/20:3(8Z,11Z,14Z)) + Coenzyme A
DG(18:3(6Z,9Z,12Z)/18:1(9Z)/0:0) + Eicosadienoyl-CoA => TG(18:3(6Z,9Z,12Z)/18:1(9Z)/20:2(11Z,14Z)) + Coenzyme A
DG(18:3(6Z,9Z,12Z)/18:1(9Z)/0:0) + Dihomo-γ-Linolenoyl-CoA => TG(18:3(6Z,9Z,12Z)/18:1(9Z)/20:3(8Z,11Z,14Z)) + Coenzyme A
DG(18:3(6Z,9Z,12Z)/18:2(9Z,12Z)/0:0) + Eicosadienoyl-CoA => TG(18:3(6Z,9Z,12Z)/18:2(9Z,12Z)/20:2(11Z,14Z)) + Coenzyme A
DG(18:3(6Z,9Z,12Z)/18:2(9Z,12Z)/0:0) + Dihomo-γ-Linolenoyl-CoA => TG(18:3(6Z,9Z,12Z)/18:2(9Z,12Z)/20:3(8Z,11Z,14Z)) + Coenzyme A
DG(18:3(6Z,9Z,12Z)/18:3(6Z,9Z,12Z)/0:0) + Eicosadienoyl-CoA => TG(18:3(6Z,9Z,12Z)/18:3(6Z,9Z,12Z)/20:2(11Z,14Z)) + Coenzyme A
DG(18:3(6Z,9Z,12Z)/18:3(6Z,9Z,12Z)/0:0) + Dihomo-γ-Linolenoyl-CoA => TG(18:3(6Z,9Z,12Z)/18:3(6Z,9Z,12Z)/20:3(8Z,11Z,14Z)) + Coenzyme A
DG(18:3(6Z,9Z,12Z)/18:3(9Z,12Z,15Z)/0:0) + Eicosadienoyl-CoA => TG(18:3(6Z,9Z,12Z)/18:3(9Z,12Z,15Z)/20:2(11Z,14Z)) + Coenzyme A
DG(18:3(6Z,9Z,12Z)/18:3(9Z,12Z,15Z)/0:0) + Dihomo-γ-Linolenoyl-CoA => TG(18:3(6Z,9Z,12Z)/18:3(9Z,12Z,15Z)/20:3(8Z,11Z,14Z)) + Coenzyme A
DG(18:3(6Z,9Z,12Z)/18:4(6Z,9Z,12Z,15Z)/0:0) + Eicosadienoyl-CoA => TG(18:3(6Z,9Z,12Z)/18:4(6Z,9Z,12Z,15Z)/20:2(11Z,14Z)) + Coenzyme A
DG(18:3(6Z,9Z,12Z)/18:4(6Z,9Z,12Z,15Z)/0:0) + Dihomo-γ-Linolenoyl-CoA => TG(18:3(6Z,9Z,12Z)/18:4(6Z,9Z,12Z,15Z)/20:3(8Z,11Z,14Z)) + Coenzyme A
DG(18:3(6Z,9Z,12Z)/20:0/0:0) + Eicosadienoyl-CoA => TG(18:3(6Z,9Z,12Z)/20:0/20:2(11Z,14Z)) + Coenzyme A
DG(18:3(6Z,9Z,12Z)/20:0/0:0) + Dihomo-γ-Linolenoyl-CoA => TG(18:3(6Z,9Z,12Z)/20:0/20:3(8Z,11Z,14Z)) + Coenzyme A
DG(18:3(6Z,9Z,12Z)/20:1(11Z)/0:0) + Eicosadienoyl-CoA => TG(18:3(6Z,9Z,12Z)/20:1(11Z)/20:2(11Z,14Z)) + Coenzyme A
DG(18:3(6Z,9Z,12Z)/20:1(11Z)/0:0) + Dihomo-γ-Linolenoyl-CoA => TG(18:3(6Z,9Z,12Z)/20:1(11Z)/20:3(8Z,11Z,14Z)) + Coenzyme A
DG(18:3(6Z,9Z,12Z)/20:2(11Z,14Z)/0:0) + γ-Linolenoyl-CoA => TG(18:3(6Z,9Z,12Z)/20:2(11Z,14Z)/18:3(6Z,9Z,12Z)) + Coenzyme A
DG(18:3(6Z,9Z,12Z)/20:2(11Z,14Z)/0:0) + α-Linolenoyl-CoA => TG(18:3(6Z,9Z,12Z)/20:2(11Z,14Z)/18:3(9Z,12Z,15Z)) + Coenzyme A
DG(18:3(6Z,9Z,12Z)/20:2(11Z,14Z)/0:0) + Stearidonoyl-CoA => TG(18:3(6Z,9Z,12Z)/20:2(11Z,14Z)/18:4(6Z,9Z,12Z,15Z)) + Coenzyme A
DG(18:3(6Z,9Z,12Z)/20:2(11Z,14Z)/0:0) + Eicosadienoyl-CoA => TG(18:3(6Z,9Z,12Z)/20:2(11Z,14Z)/20:2(11Z,14Z)) + Coenzyme A
DG(18:3(6Z,9Z,12Z)/20:2(11Z,14Z)/0:0) + Dihomo-γ-Linolenoyl-CoA => TG(18:3(6Z,9Z,12Z)/20:2(11Z,14Z)/20:3(8Z,11Z,14Z)) + Coenzyme A
DG(18:3(6Z,9Z,12Z)/20:2(11Z,14Z)/0:0) + Arachidonyl-CoA => TG(18:3(6Z,9Z,12Z)/20:2(11Z,14Z)/20:4(5Z,8Z,11Z,14Z)) + Coenzyme A
DG(18:3(6Z,9Z,12Z)/20:2(11Z,14Z)/0:0) + Eicosatetraenoyl-CoA => TG(18:3(6Z,9Z,12Z)/20:2(11Z,14Z)/20:4(8Z,11Z,14Z,17Z)) + Coenzyme A
DG(18:3(6Z,9Z,12Z)/20:2(11Z,14Z)/0:0) + Eicosapentaenoyl-CoA => TG(18:3(6Z,9Z,12Z)/20:2(11Z,14Z)/20:5(5Z,8Z,11Z,14Z,17Z)) + Coenzyme A
DG(18:3(6Z,9Z,12Z)/20:2(11Z,14Z)/0:0) + Docosadienoyl-CoA => TG(18:3(6Z,9Z,12Z)/20:2(11Z,14Z)/22:2(13Z,16Z)) + Coenzyme A
DG(18:3(6Z,9Z,12Z)/20:2(11Z,14Z)/0:0) + Adrenoyl-CoA => TG(18:3(6Z,9Z,12Z)/20:2(11Z,14Z)/22:4(7Z,10Z,13Z,16Z)) + Coenzyme A
DG(18:3(6Z,9Z,12Z)/20:2(11Z,14Z)/0:0) + Osbondoyl-CoA => TG(18:3(6Z,9Z,12Z)/20:2(11Z,14Z)/22:5(4Z,7Z,10Z,13Z,16Z)) + Coenzyme A
DG(18:3(6Z,9Z,12Z)/20:2(11Z,14Z)/0:0) + Clupanodonoyl-CoA => TG(18:3(6Z,9Z,12Z)/20:2(11Z,14Z)/22:5(7Z,10Z,13Z,16Z,19Z)) + Coenzyme A
DG(18:3(6Z,9Z,12Z)/20:2(11Z,14Z)/0:0) + Docosahexaenoyl-CoA => TG(18:3(6Z,9Z,12Z)/20:2(11Z,14Z)/22:6(4Z,7Z,10Z,13Z,16Z,19Z)) + Coenzyme A
DG(18:3(6Z,9Z,12Z)/20:3(5Z,8Z,11Z)/0:0) + Eicosadienoyl-CoA => TG(18:3(6Z,9Z,12Z)/20:3(5Z,8Z,11Z)/20:2(11Z,14Z)) + Coenzyme A
DG(18:3(6Z,9Z,12Z)/20:3(5Z,8Z,11Z)/0:0) + Dihomo-γ-Linolenoyl-CoA => TG(18:3(6Z,9Z,12Z)/20:3(5Z,8Z,11Z)/20:3(8Z,11Z,14Z)) + Coenzyme A
DG(18:3(6Z,9Z,12Z)/20:3(8Z,11Z,14Z)/0:0) + γ-Linolenoyl-CoA => TG(18:3(6Z,9Z,12Z)/20:3(8Z,11Z,14Z)/18:3(6Z,9Z,12Z)) + Coenzyme A
DG(18:3(6Z,9Z,12Z)/20:3(8Z,11Z,14Z)/0:0) + α-Linolenoyl-CoA => TG(18:3(6Z,9Z,12Z)/20:3(8Z,11Z,14Z)/18:3(9Z,12Z,15Z)) + Coenzyme A
DG(18:3(6Z,9Z,12Z)/20:3(8Z,11Z,14Z)/0:0) + Stearidonoyl-CoA => TG(18:3(6Z,9Z,12Z)/20:3(8Z,11Z,14Z)/18:4(6Z,9Z,12Z,15Z)) + Coenzyme A
DG(18:3(6Z,9Z,12Z)/20:3(8Z,11Z,14Z)/0:0) + Eicosadienoyl-CoA => TG(18:3(6Z,9Z,12Z)/20:3(8Z,11Z,14Z)/20:2(11Z,14Z)) + Coenzyme A
DG(18:3(6Z,9Z,12Z)/20:3(8Z,11Z,14Z)/0:0) + Dihomo-γ-Linolenoyl-CoA => TG(18:3(6Z,9Z,12Z)/20:3(8Z,11Z,14Z)/20:3(8Z,11Z,14Z)) + Coenzyme A
DG(18:3(6Z,9Z,12Z)/20:3(8Z,11Z,14Z)/0:0) + Arachidonyl-CoA => TG(18:3(6Z,9Z,12Z)/20:3(8Z,11Z,14Z)/20:4(5Z,8Z,11Z,14Z)) + Coenzyme A
DG(18:3(6Z,9Z,12Z)/20:3(8Z,11Z,14Z)/0:0) + Eicosatetraenoyl-CoA => TG(18:3(6Z,9Z,12Z)/20:3(8Z,11Z,14Z)/20:4(8Z,11Z,14Z,17Z)) + Coenzyme A
DG(18:3(6Z,9Z,12Z)/20:3(8Z,11Z,14Z)/0:0) + Eicosapentaenoyl-CoA => TG(18:3(6Z,9Z,12Z)/20:3(8Z,11Z,14Z)/20:5(5Z,8Z,11Z,14Z,17Z)) + Coenzyme A
DG(18:3(6Z,9Z,12Z)/20:3(8Z,11Z,14Z)/0:0) + Docosadienoyl-CoA => TG(18:3(6Z,9Z,12Z)/20:3(8Z,11Z,14Z)/22:2(13Z,16Z)) + Coenzyme A
DG(18:3(6Z,9Z,12Z)/20:3(8Z,11Z,14Z)/0:0) + Adrenoyl-CoA => TG(18:3(6Z,9Z,12Z)/20:3(8Z,11Z,14Z)/22:4(7Z,10Z,13Z,16Z)) + Coenzyme A
DG(18:3(6Z,9Z,12Z)/20:3(8Z,11Z,14Z)/0:0) + Osbondoyl-CoA => TG(18:3(6Z,9Z,12Z)/20:3(8Z,11Z,14Z)/22:5(4Z,7Z,10Z,13Z,16Z)) + Coenzyme A
DG(18:3(6Z,9Z,12Z)/20:3(8Z,11Z,14Z)/0:0) + Clupanodonoyl-CoA => TG(18:3(6Z,9Z,12Z)/20:3(8Z,11Z,14Z)/22:5(7Z,10Z,13Z,16Z,19Z)) + Coenzyme A
DG(18:3(6Z,9Z,12Z)/20:3(8Z,11Z,14Z)/0:0) + Docosahexaenoyl-CoA => TG(18:3(6Z,9Z,12Z)/20:3(8Z,11Z,14Z)/22:6(4Z,7Z,10Z,13Z,16Z,19Z)) + Coenzyme A
DG(18:3(6Z,9Z,12Z)/20:4(5Z,8Z,11Z,14Z)/0:0) + Eicosadienoyl-CoA => TG(18:3(6Z,9Z,12Z)/20:4(5Z,8Z,11Z,14Z)/20:2(11Z,14Z)) + Coenzyme A
DG(18:3(6Z,9Z,12Z)/20:4(5Z,8Z,11Z,14Z)/0:0) + Dihomo-γ-Linolenoyl-CoA => TG(18:3(6Z,9Z,12Z)/20:4(5Z,8Z,11Z,14Z)/20:3(8Z,11Z,14Z)) + Coenzyme A
DG(18:3(6Z,9Z,12Z)/20:4(8Z,11Z,14Z,17Z)/0:0) + Eicosadienoyl-CoA => TG(18:3(6Z,9Z,12Z)/20:4(8Z,11Z,14Z,17Z)/20:2(11Z,14Z)) + Coenzyme A
DG(18:3(6Z,9Z,12Z)/20:4(8Z,11Z,14Z,17Z)/0:0) + Dihomo-γ-Linolenoyl-CoA => TG(18:3(6Z,9Z,12Z)/20:4(8Z,11Z,14Z,17Z)/20:3(8Z,11Z,14Z)) + Coenzyme A
DG(18:3(6Z,9Z,12Z)/20:5(5Z,8Z,11Z,14Z,17Z)/0:0) + Eicosadienoyl-CoA => TG(18:3(6Z,9Z,12Z)/20:5(5Z,8Z,11Z,14Z,17Z)/20:2(11Z,14Z)) + Coenzyme A
DG(18:3(6Z,9Z,12Z)/20:5(5Z,8Z,11Z,14Z,17Z)/0:0) + Dihomo-γ-Linolenoyl-CoA => TG(18:3(6Z,9Z,12Z)/20:5(5Z,8Z,11Z,14Z,17Z)/20:3(8Z,11Z,14Z)) + Coenzyme A
DG(18:3(6Z,9Z,12Z)/22:0/0:0) + Eicosadienoyl-CoA => TG(18:3(6Z,9Z,12Z)/22:0/20:2(11Z,14Z)) + Coenzyme A
DG(18:3(6Z,9Z,12Z)/22:0/0:0) + Dihomo-γ-Linolenoyl-CoA => TG(18:3(6Z,9Z,12Z)/22:0/20:3(8Z,11Z,14Z)) + Coenzyme A
DG(18:3(6Z,9Z,12Z)/22:1(13Z)/0:0) + Eicosadienoyl-CoA => TG(18:3(6Z,9Z,12Z)/22:1(13Z)/20:2(11Z,14Z)) + Coenzyme A
DG(18:3(6Z,9Z,12Z)/22:1(13Z)/0:0) + Dihomo-γ-Linolenoyl-CoA => TG(18:3(6Z,9Z,12Z)/22:1(13Z)/20:3(8Z,11Z,14Z)) + Coenzyme A
DG(18:3(6Z,9Z,12Z)/22:2(13Z,16Z)/0:0) + Eicosadienoyl-CoA => TG(18:3(6Z,9Z,12Z)/22:2(13Z,16Z)/20:2(11Z,14Z)) + Coenzyme A
DG(18:3(6Z,9Z,12Z)/22:2(13Z,16Z)/0:0) + Dihomo-γ-Linolenoyl-CoA => TG(18:3(6Z,9Z,12Z)/22:2(13Z,16Z)/20:3(8Z,11Z,14Z)) + Coenzyme A
DG(18:3(6Z,9Z,12Z)/22:4(7Z,10Z,13Z,16Z)/0:0) + Eicosadienoyl-CoA => TG(18:3(6Z,9Z,12Z)/22:4(7Z,10Z,13Z,16Z)/20:2(11Z,14Z)) + Coenzyme A
DG(18:3(6Z,9Z,12Z)/22:4(7Z,10Z,13Z,16Z)/0:0) + Dihomo-γ-Linolenoyl-CoA => TG(18:3(6Z,9Z,12Z)/22:4(7Z,10Z,13Z,16Z)/20:3(8Z,11Z,14Z)) + Coenzyme A
DG(18:3(6Z,9Z,12Z)/22:5(4Z,7Z,10Z,13Z,16Z)/0:0) + Eicosadienoyl-CoA => TG(18:3(6Z,9Z,12Z)/22:5(4Z,7Z,10Z,13Z,16Z)/20:2(11Z,14Z)) + Coenzyme A
DG(18:3(6Z,9Z,12Z)/22:5(4Z,7Z,10Z,13Z,16Z)/0:0) + Dihomo-γ-Linolenoyl-CoA => TG(18:3(6Z,9Z,12Z)/22:5(4Z,7Z,10Z,13Z,16Z)/20:3(8Z,11Z,14Z)) + Coenzyme A
DG(18:3(6Z,9Z,12Z)/22:5(7Z,10Z,13Z,16Z,19Z)/0:0) + Eicosadienoyl-CoA => TG(18:3(6Z,9Z,12Z)/22:5(7Z,10Z,13Z,16Z,19Z)/20:2(11Z,14Z)) + Coenzyme A
DG(18:3(6Z,9Z,12Z)/22:5(7Z,10Z,13Z,16Z,19Z)/0:0) + Dihomo-γ-Linolenoyl-CoA => TG(18:3(6Z,9Z,12Z)/22:5(7Z,10Z,13Z,16Z,19Z)/20:3(8Z,11Z,14Z)) + Coenzyme A
DG(18:3(6Z,9Z,12Z)/22:6(4Z,7Z,10Z,13Z,16Z,19Z)/0:0) + Eicosadienoyl-CoA => TG(18:3(6Z,9Z,12Z)/22:6(4Z,7Z,10Z,13Z,16Z,19Z)/20:2(11Z,14Z)) + Coenzyme A
DG(18:3(6Z,9Z,12Z)/22:6(4Z,7Z,10Z,13Z,16Z,19Z)/0:0) + Dihomo-γ-Linolenoyl-CoA => TG(18:3(6Z,9Z,12Z)/22:6(4Z,7Z,10Z,13Z,16Z,19Z)/20:3(8Z,11Z,14Z)) + Coenzyme A
DG(18:3(6Z,9Z,12Z)/24:0/0:0) + Eicosadienoyl-CoA => TG(18:3(6Z,9Z,12Z)/24:0/20:2(11Z,14Z)) + Coenzyme A
DG(18:3(6Z,9Z,12Z)/24:0/0:0) + Dihomo-γ-Linolenoyl-CoA => TG(18:3(6Z,9Z,12Z)/24:0/20:3(8Z,11Z,14Z)) + Coenzyme A
DG(18:3(6Z,9Z,12Z)/24:1(15Z)/0:0) + Eicosadienoyl-CoA => TG(18:3(6Z,9Z,12Z)/24:1(15Z)/20:2(11Z,14Z)) + Coenzyme A
DG(18:3(6Z,9Z,12Z)/24:1(15Z)/0:0) + Dihomo-γ-Linolenoyl-CoA => TG(18:3(6Z,9Z,12Z)/24:1(15Z)/20:3(8Z,11Z,14Z)) + Coenzyme A
DG(18:3(9Z,12Z,15Z)/20:2(11Z,14Z)/0:0) + α-Linolenoyl-CoA => TG(18:3(9Z,12Z,15Z)/20:2(11Z,14Z)/18:3(9Z,12Z,15Z)) + Coenzyme A
DG(18:3(9Z,12Z,15Z)/20:2(11Z,14Z)/0:0) + Stearidonoyl-CoA => TG(18:3(9Z,12Z,15Z)/20:2(11Z,14Z)/18:4(6Z,9Z,12Z,15Z)) + Coenzyme A
DG(18:3(9Z,12Z,15Z)/20:2(11Z,14Z)/0:0) + Eicosatetraenoyl-CoA => TG(18:3(9Z,12Z,15Z)/20:2(11Z,14Z)/20:4(8Z,11Z,14Z,17Z)) + Coenzyme A
DG(18:3(9Z,12Z,15Z)/20:2(11Z,14Z)/0:0) + Eicosapentaenoyl-CoA => TG(18:3(9Z,12Z,15Z)/20:2(11Z,14Z)/20:5(5Z,8Z,11Z,14Z,17Z)) + Coenzyme A
DG(18:3(9Z,12Z,15Z)/20:2(11Z,14Z)/0:0) + Clupanodonoyl-CoA => TG(18:3(9Z,12Z,15Z)/20:2(11Z,14Z)/22:5(7Z,10Z,13Z,16Z,19Z)) + Coenzyme A
DG(18:3(9Z,12Z,15Z)/20:2(11Z,14Z)/0:0) + Docosahexaenoyl-CoA => TG(18:3(9Z,12Z,15Z)/20:2(11Z,14Z)/22:6(4Z,7Z,10Z,13Z,16Z,19Z)) + Coenzyme A
DG(18:3(9Z,12Z,15Z)/20:3(8Z,11Z,14Z)/0:0) + α-Linolenoyl-CoA => TG(18:3(9Z,12Z,15Z)/20:3(8Z,11Z,14Z)/18:3(9Z,12Z,15Z)) + Coenzyme A
DG(18:3(9Z,12Z,15Z)/20:3(8Z,11Z,14Z)/0:0) + Stearidonoyl-CoA => TG(18:3(9Z,12Z,15Z)/20:3(8Z,11Z,14Z)/18:4(6Z,9Z,12Z,15Z)) + Coenzyme A
DG(18:3(9Z,12Z,15Z)/20:3(8Z,11Z,14Z)/0:0) + Eicosatetraenoyl-CoA => TG(18:3(9Z,12Z,15Z)/20:3(8Z,11Z,14Z)/20:4(8Z,11Z,14Z,17Z)) + Coenzyme A
DG(18:3(9Z,12Z,15Z)/20:3(8Z,11Z,14Z)/0:0) + Eicosapentaenoyl-CoA => TG(18:3(9Z,12Z,15Z)/20:3(8Z,11Z,14Z)/20:5(5Z,8Z,11Z,14Z,17Z)) + Coenzyme A
DG(18:3(9Z,12Z,15Z)/20:3(8Z,11Z,14Z)/0:0) + Clupanodonoyl-CoA => TG(18:3(9Z,12Z,15Z)/20:3(8Z,11Z,14Z)/22:5(7Z,10Z,13Z,16Z,19Z)) + Coenzyme A
DG(18:3(9Z,12Z,15Z)/20:3(8Z,11Z,14Z)/0:0) + Docosahexaenoyl-CoA => TG(18:3(9Z,12Z,15Z)/20:3(8Z,11Z,14Z)/22:6(4Z,7Z,10Z,13Z,16Z,19Z)) + Coenzyme A
DG(18:4(6Z,9Z,12Z,15Z)/20:2(11Z,14Z)/0:0) + Stearidonoyl-CoA => TG(18:4(6Z,9Z,12Z,15Z)/20:2(11Z,14Z)/18:4(6Z,9Z,12Z,15Z)) + Coenzyme A
DG(18:4(6Z,9Z,12Z,15Z)/20:2(11Z,14Z)/0:0) + Eicosatetraenoyl-CoA => TG(18:4(6Z,9Z,12Z,15Z)/20:2(11Z,14Z)/20:4(8Z,11Z,14Z,17Z)) + Coenzyme A
DG(18:4(6Z,9Z,12Z,15Z)/20:2(11Z,14Z)/0:0) + Eicosapentaenoyl-CoA => TG(18:4(6Z,9Z,12Z,15Z)/20:2(11Z,14Z)/20:5(5Z,8Z,11Z,14Z,17Z)) + Coenzyme A
DG(18:4(6Z,9Z,12Z,15Z)/20:2(11Z,14Z)/0:0) + Clupanodonoyl-CoA => TG(18:4(6Z,9Z,12Z,15Z)/20:2(11Z,14Z)/22:5(7Z,10Z,13Z,16Z,19Z)) + Coenzyme A
DG(18:4(6Z,9Z,12Z,15Z)/20:2(11Z,14Z)/0:0) + Docosahexaenoyl-CoA => TG(18:4(6Z,9Z,12Z,15Z)/20:2(11Z,14Z)/22:6(4Z,7Z,10Z,13Z,16Z,19Z)) + Coenzyme A
DG(18:4(6Z,9Z,12Z,15Z)/20:3(8Z,11Z,14Z)/0:0) + Stearidonoyl-CoA => TG(18:4(6Z,9Z,12Z,15Z)/20:3(8Z,11Z,14Z)/18:4(6Z,9Z,12Z,15Z)) + Coenzyme A
DG(18:4(6Z,9Z,12Z,15Z)/20:3(8Z,11Z,14Z)/0:0) + Eicosatetraenoyl-CoA => TG(18:4(6Z,9Z,12Z,15Z)/20:3(8Z,11Z,14Z)/20:4(8Z,11Z,14Z,17Z)) + Coenzyme A
DG(18:4(6Z,9Z,12Z,15Z)/20:3(8Z,11Z,14Z)/0:0) + Eicosapentaenoyl-CoA => TG(18:4(6Z,9Z,12Z,15Z)/20:3(8Z,11Z,14Z)/20:5(5Z,8Z,11Z,14Z,17Z)) + Coenzyme A
DG(18:4(6Z,9Z,12Z,15Z)/20:3(8Z,11Z,14Z)/0:0) + Clupanodonoyl-CoA => TG(18:4(6Z,9Z,12Z,15Z)/20:3(8Z,11Z,14Z)/22:5(7Z,10Z,13Z,16Z,19Z)) + Coenzyme A
DG(18:4(6Z,9Z,12Z,15Z)/20:3(8Z,11Z,14Z)/0:0) + Docosahexaenoyl-CoA => TG(18:4(6Z,9Z,12Z,15Z)/20:3(8Z,11Z,14Z)/22:6(4Z,7Z,10Z,13Z,16Z,19Z)) + Coenzyme A
DG(19:0/19:0/0:0) + Anteisoheneicosanoyl-CoA => TG(19:0/19:0/a-21:0) + Coenzyme A
DG(19:0/19:0/0:0) + Anteisopentacosanoyl-CoA => TG(19:0/19:0/a-25:0) + Coenzyme A
DG(19:0/19:0/0:0) + Isoheneicosanoyl-CoA => TG(19:0/19:0/i-21:0) + Coenzyme A
DG(19:0/19:0/0:0) + Isodocosanoyl-CoA => TG(19:0/19:0/i-22:0) + Coenzyme A
DG(19:0/19:0/0:0) + Isotetracosanoyl-CoA => TG(19:0/19:0/i-24:0) + Coenzyme A
DG(19:0/20:0/0:0) + Anteisoheneicosanoyl-CoA => TG(19:0/20:0/a-21:0) + Coenzyme A
DG(19:0/20:0/0:0) + Anteisopentacosanoyl-CoA => TG(19:0/20:0/a-25:0) + Coenzyme A
DG(19:0/20:0/0:0) + Isononadecanoyl-CoA => TG(19:0/20:0/i-19:0) + Coenzyme A
DG(19:0/20:0/0:0) + Isoeicosanoyl-CoA => TG(19:0/20:0/i-20:0) + Coenzyme A
DG(19:0/20:0/0:0) + Isoheneicosanoyl-CoA => TG(19:0/20:0/i-21:0) + Coenzyme A
DG(19:0/20:0/0:0) + Isodocosanoyl-CoA => TG(19:0/20:0/i-22:0) + Coenzyme A
DG(19:0/20:0/0:0) + Isotetracosanoyl-CoA => TG(19:0/20:0/i-24:0) + Coenzyme A
DG(19:0/21:0/0:0) + Anteisotridecanoyl-CoA => TG(19:0/21:0/a-13:0) + Coenzyme A
DG(19:0/21:0/0:0) + Anteisopentadecanoyl-CoA => TG(19:0/21:0/a-15:0) + Coenzyme A
DG(19:0/21:0/0:0) + Anteisoheptadecanoyl-CoA => TG(19:0/21:0/a-17:0) + Coenzyme A
DG(19:0/21:0/0:0) + Anteisoheneicosanoyl-CoA => TG(19:0/21:0/a-21:0) + Coenzyme A
DG(19:0/21:0/0:0) + Anteisopentacosanoyl-CoA => TG(19:0/21:0/a-25:0) + Coenzyme A
DG(19:0/21:0/0:0) + Isododecanoyl-CoA => TG(19:0/21:0/i-12:0) + Coenzyme A
DG(19:0/21:0/0:0) + Isotridecanoyl-CoA => TG(19:0/21:0/i-13:0) + Coenzyme A
DG(19:0/21:0/0:0) + Isotetradecanoyl-CoA => TG(19:0/21:0/i-14:0) + Coenzyme A
DG(19:0/21:0/0:0) + Isopentadecanoyl-CoA => TG(19:0/21:0/i-15:0) + Coenzyme A
DG(19:0/21:0/0:0) + Isohexadecanoyl-CoA => TG(19:0/21:0/i-16:0) + Coenzyme A
DG(19:0/21:0/0:0) + Isoheptadecanoyl-CoA => TG(19:0/21:0/i-17:0) + Coenzyme A
DG(19:0/21:0/0:0) + Isooctadecanoyl-CoA => TG(19:0/21:0/i-18:0) + Coenzyme A
DG(19:0/21:0/0:0) + Isononadecanoyl-CoA => TG(19:0/21:0/i-19:0) + Coenzyme A
DG(19:0/21:0/0:0) + Isoeicosanoyl-CoA => TG(19:0/21:0/i-20:0) + Coenzyme A
DG(19:0/21:0/0:0) + Isoheneicosanoyl-CoA => TG(19:0/21:0/i-21:0) + Coenzyme A
DG(19:0/21:0/0:0) + Isodocosanoyl-CoA => TG(19:0/21:0/i-22:0) + Coenzyme A
DG(19:0/21:0/0:0) + Isotetracosanoyl-CoA => TG(19:0/21:0/i-24:0) + Coenzyme A
DG(19:0/22:0/0:0) + Anteisotridecanoyl-CoA => TG(19:0/22:0/a-13:0) + Coenzyme A
DG(19:0/22:0/0:0) + Anteisopentadecanoyl-CoA => TG(19:0/22:0/a-15:0) + Coenzyme A
DG(19:0/22:0/0:0) + Anteisoheptadecanoyl-CoA => TG(19:0/22:0/a-17:0) + Coenzyme A
DG(19:0/22:0/0:0) + Anteisoheneicosanoyl-CoA => TG(19:0/22:0/a-21:0) + Coenzyme A
DG(19:0/22:0/0:0) + Anteisopentacosanoyl-CoA => TG(19:0/22:0/a-25:0) + Coenzyme A
DG(19:0/22:0/0:0) + Isododecanoyl-CoA => TG(19:0/22:0/i-12:0) + Coenzyme A
DG(19:0/22:0/0:0) + Isotridecanoyl-CoA => TG(19:0/22:0/i-13:0) + Coenzyme A
DG(19:0/22:0/0:0) + Isotetradecanoyl-CoA => TG(19:0/22:0/i-14:0) + Coenzyme A
DG(19:0/22:0/0:0) + Isopentadecanoyl-CoA => TG(19:0/22:0/i-15:0) + Coenzyme A
DG(19:0/22:0/0:0) + Isohexadecanoyl-CoA => TG(19:0/22:0/i-16:0) + Coenzyme A
DG(19:0/22:0/0:0) + Isoheptadecanoyl-CoA => TG(19:0/22:0/i-17:0) + Coenzyme A
DG(19:0/22:0/0:0) + Isooctadecanoyl-CoA => TG(19:0/22:0/i-18:0) + Coenzyme A
DG(19:0/22:0/0:0) + Isononadecanoyl-CoA => TG(19:0/22:0/i-19:0) + Coenzyme A
DG(19:0/22:0/0:0) + Isoeicosanoyl-CoA => TG(19:0/22:0/i-20:0) + Coenzyme A
DG(19:0/22:0/0:0) + Isoheneicosanoyl-CoA => TG(19:0/22:0/i-21:0) + Coenzyme A
DG(19:0/22:0/0:0) + Isodocosanoyl-CoA => TG(19:0/22:0/i-22:0) + Coenzyme A
DG(19:0/22:0/0:0) + Isotetracosanoyl-CoA => TG(19:0/22:0/i-24:0) + Coenzyme A
DG(19:0/a-21:0/0:0) + Decanoyl-CoA => TG(19:0/a-21:0/10:0) + Coenzyme A
DG(19:0/a-21:0/0:0) + Lauroyl-CoA => TG(19:0/a-21:0/12:0) + Coenzyme A
DG(19:0/a-21:0/0:0) + Tridecanoyl-CoA => TG(19:0/a-21:0/13:0) + Coenzyme A
DG(19:0/a-21:0/0:0) + Tetradecanoyl-CoA  => TG(19:0/a-21:0/14:0) + Coenzyme A
DG(19:0/a-21:0/0:0) + Pentadecanoyl-CoA => TG(19:0/a-21:0/15:0) + Coenzyme A
DG(19:0/a-21:0/0:0) + Palmityl-CoA => TG(19:0/a-21:0/16:0) + Coenzyme A
DG(19:0/a-21:0/0:0) + Heptadecanoyl-CoA => TG(19:0/a-21:0/17:0) + Coenzyme A
DG(19:0/a-21:0/0:0) + Stearoyl-CoA => TG(19:0/a-21:0/18:0) + Coenzyme A
DG(19:0/a-21:0/0:0) + Eicosanoyl-CoA => TG(19:0/a-21:0/20:0) + Coenzyme A
DG(19:0/a-21:0/0:0) + Heneicosanoyl-CoA => TG(19:0/a-21:0/21:0) + Coenzyme A
DG(19:0/a-21:0/0:0) + Docosanoyl-CoA => TG(19:0/a-21:0/22:0) + Coenzyme A
DG(19:0/a-21:0/0:0) + Octanoyl-CoA => TG(19:0/a-21:0/8:0) + Coenzyme A
DG(19:0/a-21:0/0:0) + Anteisotridecanoyl-CoA => TG(19:0/a-21:0/a-13:0) + Coenzyme A
DG(19:0/a-21:0/0:0) + Anteisopentadecanoyl-CoA => TG(19:0/a-21:0/a-15:0) + Coenzyme A
DG(19:0/a-21:0/0:0) + Anteisoheptadecanoyl-CoA => TG(19:0/a-21:0/a-17:0) + Coenzyme A
DG(19:0/a-21:0/0:0) + Anteisoheneicosanoyl-CoA => TG(19:0/a-21:0/a-21:0) + Coenzyme A
DG(19:0/a-21:0/0:0) + Anteisopentacosanoyl-CoA => TG(19:0/a-21:0/a-25:0) + Coenzyme A
DG(19:0/a-21:0/0:0) + Isododecanoyl-CoA => TG(19:0/a-21:0/i-12:0) + Coenzyme A
DG(19:0/a-21:0/0:0) + Isotridecanoyl-CoA => TG(19:0/a-21:0/i-13:0) + Coenzyme A
DG(19:0/a-21:0/0:0) + Isotetradecanoyl-CoA => TG(19:0/a-21:0/i-14:0) + Coenzyme A
DG(19:0/a-21:0/0:0) + Isopentadecanoyl-CoA => TG(19:0/a-21:0/i-15:0) + Coenzyme A
DG(19:0/a-21:0/0:0) + Isohexadecanoyl-CoA => TG(19:0/a-21:0/i-16:0) + Coenzyme A
DG(19:0/a-21:0/0:0) + Isoheptadecanoyl-CoA => TG(19:0/a-21:0/i-17:0) + Coenzyme A
DG(19:0/a-21:0/0:0) + Isooctadecanoyl-CoA => TG(19:0/a-21:0/i-18:0) + Coenzyme A
DG(19:0/a-21:0/0:0) + Isononadecanoyl-CoA => TG(19:0/a-21:0/i-19:0) + Coenzyme A
DG(19:0/a-21:0/0:0) + Isoeicosanoyl-CoA => TG(19:0/a-21:0/i-20:0) + Coenzyme A
DG(19:0/a-21:0/0:0) + Isoheneicosanoyl-CoA => TG(19:0/a-21:0/i-21:0) + Coenzyme A
DG(19:0/a-21:0/0:0) + Isodocosanoyl-CoA => TG(19:0/a-21:0/i-22:0) + Coenzyme A
DG(19:0/a-21:0/0:0) + Isotetracosanoyl-CoA => TG(19:0/a-21:0/i-24:0) + Coenzyme A
DG(19:0/a-25:0/0:0) + Decanoyl-CoA => TG(19:0/a-25:0/10:0) + Coenzyme A
DG(19:0/a-25:0/0:0) + Lauroyl-CoA => TG(19:0/a-25:0/12:0) + Coenzyme A
DG(19:0/a-25:0/0:0) + Tridecanoyl-CoA => TG(19:0/a-25:0/13:0) + Coenzyme A
DG(19:0/a-25:0/0:0) + Tetradecanoyl-CoA  => TG(19:0/a-25:0/14:0) + Coenzyme A
DG(19:0/a-25:0/0:0) + Pentadecanoyl-CoA => TG(19:0/a-25:0/15:0) + Coenzyme A
DG(19:0/a-25:0/0:0) + Palmityl-CoA => TG(19:0/a-25:0/16:0) + Coenzyme A
DG(19:0/a-25:0/0:0) + Heptadecanoyl-CoA => TG(19:0/a-25:0/17:0) + Coenzyme A
DG(19:0/a-25:0/0:0) + Stearoyl-CoA => TG(19:0/a-25:0/18:0) + Coenzyme A
DG(19:0/a-25:0/0:0) + Eicosanoyl-CoA => TG(19:0/a-25:0/20:0) + Coenzyme A
DG(19:0/a-25:0/0:0) + Heneicosanoyl-CoA => TG(19:0/a-25:0/21:0) + Coenzyme A
DG(19:0/a-25:0/0:0) + Docosanoyl-CoA => TG(19:0/a-25:0/22:0) + Coenzyme A
DG(19:0/a-25:0/0:0) + Octanoyl-CoA => TG(19:0/a-25:0/8:0) + Coenzyme A
DG(19:0/a-25:0/0:0) + Anteisotridecanoyl-CoA => TG(19:0/a-25:0/a-13:0) + Coenzyme A
DG(19:0/a-25:0/0:0) + Anteisopentadecanoyl-CoA => TG(19:0/a-25:0/a-15:0) + Coenzyme A
DG(19:0/a-25:0/0:0) + Anteisoheptadecanoyl-CoA => TG(19:0/a-25:0/a-17:0) + Coenzyme A
DG(19:0/a-25:0/0:0) + Anteisoheneicosanoyl-CoA => TG(19:0/a-25:0/a-21:0) + Coenzyme A
DG(19:0/a-25:0/0:0) + Anteisopentacosanoyl-CoA => TG(19:0/a-25:0/a-25:0) + Coenzyme A
DG(19:0/a-25:0/0:0) + Isododecanoyl-CoA => TG(19:0/a-25:0/i-12:0) + Coenzyme A
DG(19:0/a-25:0/0:0) + Isotridecanoyl-CoA => TG(19:0/a-25:0/i-13:0) + Coenzyme A
DG(19:0/a-25:0/0:0) + Isotetradecanoyl-CoA => TG(19:0/a-25:0/i-14:0) + Coenzyme A
DG(19:0/a-25:0/0:0) + Isopentadecanoyl-CoA => TG(19:0/a-25:0/i-15:0) + Coenzyme A
DG(19:0/a-25:0/0:0) + Isohexadecanoyl-CoA => TG(19:0/a-25:0/i-16:0) + Coenzyme A
DG(19:0/a-25:0/0:0) + Isoheptadecanoyl-CoA => TG(19:0/a-25:0/i-17:0) + Coenzyme A
DG(19:0/a-25:0/0:0) + Isooctadecanoyl-CoA => TG(19:0/a-25:0/i-18:0) + Coenzyme A
DG(19:0/a-25:0/0:0) + Isononadecanoyl-CoA => TG(19:0/a-25:0/i-19:0) + Coenzyme A
DG(19:0/a-25:0/0:0) + Isoeicosanoyl-CoA => TG(19:0/a-25:0/i-20:0) + Coenzyme A
DG(19:0/a-25:0/0:0) + Isoheneicosanoyl-CoA => TG(19:0/a-25:0/i-21:0) + Coenzyme A
DG(19:0/a-25:0/0:0) + Isodocosanoyl-CoA => TG(19:0/a-25:0/i-22:0) + Coenzyme A
DG(19:0/a-25:0/0:0) + Isotetracosanoyl-CoA => TG(19:0/a-25:0/i-24:0) + Coenzyme A
DG(19:0/i-20:0/0:0) + Eicosanoyl-CoA => TG(19:0/i-20:0/20:0) + Coenzyme A
DG(19:0/i-20:0/0:0) + Heneicosanoyl-CoA => TG(19:0/i-20:0/21:0) + Coenzyme A
DG(19:0/i-20:0/0:0) + Docosanoyl-CoA => TG(19:0/i-20:0/22:0) + Coenzyme A
DG(19:0/i-20:0/0:0) + Anteisoheneicosanoyl-CoA => TG(19:0/i-20:0/a-21:0) + Coenzyme A
DG(19:0/i-20:0/0:0) + Anteisopentacosanoyl-CoA => TG(19:0/i-20:0/a-25:0) + Coenzyme A
DG(19:0/i-20:0/0:0) + Isoeicosanoyl-CoA => TG(19:0/i-20:0/i-20:0) + Coenzyme A
DG(19:0/i-20:0/0:0) + Isoheneicosanoyl-CoA => TG(19:0/i-20:0/i-21:0) + Coenzyme A
DG(19:0/i-20:0/0:0) + Isodocosanoyl-CoA => TG(19:0/i-20:0/i-22:0) + Coenzyme A
DG(19:0/i-20:0/0:0) + Isotetracosanoyl-CoA => TG(19:0/i-20:0/i-24:0) + Coenzyme A
DG(19:0/i-21:0/0:0) + Decanoyl-CoA => TG(19:0/i-21:0/10:0) + Coenzyme A
DG(19:0/i-21:0/0:0) + Lauroyl-CoA => TG(19:0/i-21:0/12:0) + Coenzyme A
DG(19:0/i-21:0/0:0) + Tridecanoyl-CoA => TG(19:0/i-21:0/13:0) + Coenzyme A
DG(19:0/i-21:0/0:0) + Tetradecanoyl-CoA  => TG(19:0/i-21:0/14:0) + Coenzyme A
DG(19:0/i-21:0/0:0) + Pentadecanoyl-CoA => TG(19:0/i-21:0/15:0) + Coenzyme A
DG(19:0/i-21:0/0:0) + Palmityl-CoA => TG(19:0/i-21:0/16:0) + Coenzyme A
DG(19:0/i-21:0/0:0) + Heptadecanoyl-CoA => TG(19:0/i-21:0/17:0) + Coenzyme A
DG(19:0/i-21:0/0:0) + Stearoyl-CoA => TG(19:0/i-21:0/18:0) + Coenzyme A
DG(19:0/i-21:0/0:0) + Eicosanoyl-CoA => TG(19:0/i-21:0/20:0) + Coenzyme A
DG(19:0/i-21:0/0:0) + Heneicosanoyl-CoA => TG(19:0/i-21:0/21:0) + Coenzyme A
DG(19:0/i-21:0/0:0) + Docosanoyl-CoA => TG(19:0/i-21:0/22:0) + Coenzyme A
DG(19:0/i-21:0/0:0) + Octanoyl-CoA => TG(19:0/i-21:0/8:0) + Coenzyme A
DG(19:0/i-21:0/0:0) + Anteisotridecanoyl-CoA => TG(19:0/i-21:0/a-13:0) + Coenzyme A
DG(19:0/i-21:0/0:0) + Anteisopentadecanoyl-CoA => TG(19:0/i-21:0/a-15:0) + Coenzyme A
DG(19:0/i-21:0/0:0) + Anteisoheptadecanoyl-CoA => TG(19:0/i-21:0/a-17:0) + Coenzyme A
DG(19:0/i-21:0/0:0) + Anteisoheneicosanoyl-CoA => TG(19:0/i-21:0/a-21:0) + Coenzyme A